One subsystem of Lactobacillus delbrueckii subsp. bulgaricus ATCC BAA-365 (Tjmoutinho/Lactobacillus), a genome-scale metabolic model of Lactobacillus delbrueckii subsp. bulgaricus: 4 reactions and 10 genes.
The model file names no subsystems; reactions are grouped by the subsystem or pathway that their identifiers have in BiGG, VMH, KEGG or MetaCyc, so a group may be only a fragment of its pathway.

reaction | equation | compartment | EC | gene rule | PMID
L-tyrosine carboxy-lyase (tyramine-forming) | H+ + L-Tyrosine => CO2 + Tyramine | cytosol | 4.1.1.25, 4.1.1.28 | 321956_._7_._peg_._443 | -
3,4-Dihydroxy-L-phenylalanine carboxy-lyase | H+ + L-Dopa <=> CO2 + Dopamine | cytosol | 4.1.1.25, 4.1.1.28 | 321956_._7_._peg_._443 | -
4-Hydroxyphenylpyruvate:oxygen oxidoreductase (decarboxylating) | O2 + 2 p-hydroxyphenylpyruvate <=> 2 CO2 + 2 4-Hydroxyphenylacetate | cytosol | 1.2.3.13 | 321956_._7_._peg_._1425 or 321956_._7_._peg_._1426 or 321956_._7_._peg_._1427 or 321956_._7_._peg_._1428 or 321956_._7_._peg_._1933 | -
3,4-Dihydroxyphenylethyleneglycol:NAD+ oxidoreductase | NAD + 3,4-Dihydroxyphenylethyleneglycol <=> NADH + H+ + 3,4-Dihydroxymandelaldehyde | cytosol | 1.1.1.1 | 321956_._7_._peg_._1556 or 321956_._7_._peg_._828 or 321956_._7_._peg_._829 or 321956_._7_._peg_._830 | -

Genes: 321956_._7_._peg_._443, 321956_._7_._peg_._1425, 321956_._7_._peg_._1426, 321956_._7_._peg_._1427, 321956_._7_._peg_._1428, 321956_._7_._peg_._1933, 321956_._7_._peg_._1556, 321956_._7_._peg_._828, 321956_._7_._peg_._829, 321956_._7_._peg_._830

Subsystem: Tyrosine metabolism